Model Exported from COBRA Toolbox (Apolinario8/UC_projeto): Glycolysis / Gluconeogenesis;Carbon fixation
Organism: an organism or community that the file does not name
4 reactions and 3 genes.
The model file names no subsystems; reactions are grouped by the subsystem or pathway that their identifiers have in BiGG, VMH, KEGG or MetaCyc, so a group may be only a fragment of its pathway.

- 3-Phospho-D-glyceroyl phosphate + ADP ⇌ 3-Phospho-D-glycerate + ATP in the chloroplast. phosphoglycerate kinase, chloroplast (EC 2.7.2.3), encoded by COBRAProtein385.
- 3-Phospho-D-glyceroyl phosphate + ADP ⇌ 3-Phospho-D-glycerate + ATP in the mitochondrion. phosphoglycerate kinase, mitochondrial (EC 2.7.2.3), encoded by COBRAProtein386.
- ADP + H+ + Phosphoenolpyruvate → ATP + Pyruvate in the mitochondrion. pyruvate kinase, mitochondrial (EC 2.7.1.40), no gene assigned.
- Dihydroxyacetone phosphate ⇌ D-glyceraldehyde 3-phosphate in the chloroplast. triosephosphate isomerase (EC 5.3.1.1), encoded by COBRAProtein391.